139.96 (emmamglass/PATHGENN), a genome-scale metabolic model of Borreliella burgdorferi: subsystems with one or two reactions
The model file names no subsystems; reactions are grouped by the subsystem or pathway that their identifiers have in BiGG, VMH, KEGG or MetaCyc, so a group may be only a fragment of its pathway.
Identifiers like daa:AKL17_1428 are KEGG genes, often of other species, which seem to stand in for this genome's matching genes.

Phenylalanine, tyrosine and tryptophan biosynthesis
1. ANPRT (rxn38274_c), EC 2.4.2.18
   Anthranilate + PRPP => N-5-phosphoribosyl-anthranilate + PPi + H+  (cytosol)
   Genes: daa:AKL17_1428

Fatty Acid Degradation
1. Acetyl-Coa C-Acyltransferase, Putative / 3-Ketoacyl-Coa Thiolase, Putative (rxn31210_c), EC 2.3.1.9
   2 Acetyl-CoA <=> CoA + Acetoacetyl-CoA  (cytosol)
   Genes: bbj:BbuJD1_0109

Fatty acid elongation
1. Acetyl-Coa C-Acyltransferase, Putative / 3-Ketoacyl-Coa Thiolase, Putative (rxn19980_c), EC 2.3.1.16, 2.3.1.9
   Butyryl-CoA + Acetyl-CoA <=> 3-Oxohexanoyl-CoA + CoA  (cytosol)
   Genes: bbj:BbuJD1_0109

Sphingolipid metabolism
1. Sulfatide sulfohydrolase (rxn06798_c), EC 3.1.6.1, 3.1.6.8
   Sulfatide + H2O <=> Cerebroside + Sulfate + H+  (cytosol)
   Genes: vir:X953_15095

Steroid hormone biosynthesis
1. Estrone 3-sulfate sulfohydrolase (rxn02798_c), EC 3.1.6.1, 3.1.6.2
   Estrone 3-sulfate + H2O => Estrone + Sulfate + H+  (cytosol)
   Genes: vir:X953_15095

Glyoxylate and dicarboxylate metabolism
1. Phosphoglycolate Phosphatase, Glyoxysomal (rxn35247_c), EC 3.1.3.18
   2-Phosphoglycolate + H2O => Glycolate + Phosphate  (cytosol)
   Genes: tpi:TREPR_1028 or bbz:BbuZS7_0696

Pyruvate metabolism
1. NTP:pyruvate O2-phosphotransferase (rxn01667_c), EC 2.7.1.40
   NTP + Pyruvate <=> NDP + Phosphoenolpyruvate + H+  (cytosol)
   Genes: bbu:BB_0348
2. Acylphosphatase (rxn34196_c), EC 3.6.1.7
   Acetylphosphate + H2O => Acetate + Phosphate + H+  (cytosol)
   Genes: bbu:BB_B01

Styrene degradation
1. Acrylamidase (rxn38278_c), EC 3.5.1.4
   Acrylamide + H2O => Acrylate + NH3  (cytosol)
   Genes: lagg:B0E33_10030

Phenylalanine metabolism
1. 2-phenylacetamide amidohydrolase (rxn32389_c), EC 3.5.1.4
   2-Phenylacetamide + H2O + H+ <=> PACT + NH3  (cytosol)
   Genes: lagg:B0E33_10030
2. Phenylacetate-Coa Ligase (rxn30045_c), EC 6.2.1.30
   ATP + CoA + PACT => Phenylacetyl-CoA + PPi + AMP + 2 H+  (cytosol)
   Genes: dwd:DSCW_47150

Tryptophan metabolism
1. Indole Acetamide Hydrolase (rxn38702_c), EC 3.5.1.4
   Indole-3-acetamide + H2O => Indoleacetate + NH3  (cytosol)
   Genes: lagg:B0E33_10030

Carbon fixation in photosynthetic organisms
1. Sedoheptulose 1,7-Bisphosphate D-Glyceraldehyde-3-Phosphate-Lyase (rxn31868_c), EC 4.1.2.-, 4.1.2.13
   D-Erythrose4-phosphate + Glycerone-phosphate <=> Sedoheptulose 1,7-bisphosphate  (cytosol)
   Genes: bbu:BB_0445

Synthesis and degradation of ketone bodies
1. Hydroxymethylglutaryl Coa Synthase, Mitochondrial (rxn30395_c), EC 2.3.3.10, 4.1.3.5
   H2O + Acetyl-CoA + Acetoacetyl-CoA => HMG-CoA + CoA + H+  (cytosol)
   Genes: bbn:BbuN40_0683

Chloroalkane and chloroalkene degradation
1. Reduced Ferredoxin:Acetylene Oxidoreductase (Atp-Hydrolysing) (rxn06926_c), EC 1.18.6.1
   Ethyne + H2O + ATP + H+ + Reducedferredoxin <=> Ethylene + ADP + Phosphate + Oxidizedferredoxin  (cytosol)
   Genes: mmx:MmarC6_0803
2. Formaldehyde dehydrogenase (rxn33269_c), EC 1.2.1.46
   Formaldehyde + H2O + NAD <=> NADH + Formate + 2 H+  (cytosol)

molybdenum cofactor biosynthesis
1. Adenylyl-Molybdopterin:Molybdate Molybdate Transferase (Amp-Forming) (rxn16583_c), EC 2.10.1.1
   Molybdate + 5'-O-{[({[(5aR,8R,9aR)-2-amino-4-oxo-6-sulfanyl-7-sulfido-3,5,5a,8,9a,10-hexahydro-4H-pyrano[3,2-g]pteridin-8-yl]methoxy}phosphinato)oxy]phosphinato}adenosine + H+ <=> Mo-molybdopterin + H2O + AMP  (cytosol)
   Genes: aai:AARI_04680 or iva:Isova_2221

Fatty acid biosynthesis
1. Acyl-Coenzyme A Ligase (rxn37337_c), EC 6.2.1.3
   Palmitate + ATP + CoA => Palmitoyl-CoA + PPi + AMP + H+  (cytosol)
   Genes: bbur:L144_02905 or bbn:BbuN40_0137

Pentose and glucuronate interconversions
1. GALU (rxn38117_c), EC 2.7.7.9
   UTP + Glucose-1-phosphate <=> UDP-glucose + PPi  (cytosol)
   Genes: bbj:BbuJD1_0003 or bbur:L144_01015
2. Xylulokinase (rxn32122_c), EC 2.7.1.17
   D-Lyxulose + ATP <=> D-Xylulose5-phosphate + ADP + H+  (cytosol)
   Genes: ock:EXM22_11490

D-Alanine metabolism
1. ALAR (rxn38030_c), EC 5.1.1.1
   L-Alanine <=> D-Alanine  (cytosol)
   Genes: bbu:BB_0160
2. ALAALAr (rxn38070_c), EC 6.3.2.4
   2 D-Alanine + ATP => ADP + Phosphate + H+ + Ala-Ala  (cytosol)
   Genes: bbur:L144_00980

Streptomycin biosynthesis
1. Hexokinase (rxn34232_c), EC 2.7.1.1, 2.7.1.2
   D-Glucose + ATP <=> ADP + H+ + D-glucose-6-phosphate  (cytosol)
   Genes: bce:BC0441 or plw:D5F53_09795
2. Myo-Inositol-1(Or 4)-Monophosphatase (rxn28001_c), EC 3.1.3.25
   Inositol 3-phosphate + H2O => Phosphate + L-Inositol  (cytosol)
   Genes: bbn:BbuN40_0524

Inositol phosphate metabolism
1. 1D-myo-Inositol 1-phosphate phosphohydrolase (rxn30897_c), EC 3.1.3.25
   Inositol 1-phosphate + H2O => L-Inositol + Phosphate  (cytosol)
   Genes: bbn:BbuN40_0524
2. 1D-myo-Inositol 4-phosphate phosphohydrolase (rxn28169_c), EC 3.1.3.25
   Inositol 4-phosphate + H2O => Phosphate + L-Inositol  (cytosol)
   Genes: bbn:BbuN40_0524

Aminoacyl-tRNA biosynthesis
1. Glu-Trna(Gln):L-Glutamine Amido-Ligase(Adp-Forming) (rxn10534_c), EC 6.3.5.7
   Glu-tRNA(Gln) + H2O + ATP + L-Glutamine <=> Gln-tRNA(Gln) + ADP + Phosphate + L-Glutamate + H+  (cytosol)
   Genes: bbu:BB_0343 or bbu:BB_0342 or bbn:BbuN40_0341
2. Asp-tRNA(Asn):L-glutamine amido-ligase (ADP-forming) (rxn11595_c), EC 6.3.5.6
   Asn-tRNA(Asn) + ADP + Phosphate + L-Glutamate + 2 H+ <=> Asp-tRNA(Asn) + H2O + ATP + L-Glutamine  (cytosol)
   Genes: bbu:BB_0343 or bbu:BB_0342 or bbn:BbuN40_0341

Glycerolipid metabolism
1. ATP:glycerol 3-phosphotransferase (rxn00615_c), EC 2.7.1.30
   ATP + Glycerol <=> ADP + H+ + Glycerol-3-phosphate  (cytosol)
   Genes: bbu:BB_0241

Glutathione metabolism
1. Cytosol Aminopeptidase (rxn31689_c), EC 3.4.11.1, 3.4.11.2, 3.4.11.23
   R-S-Cysteinylglycine + H2O <=> R-S-Alanine + Glycine  (cytosol)
   Genes: bbn:BbuN40_0608
2. L-cysteinylglycine dipeptidase (rxn32991_c), EC 3.4.11.1, 3.4.11.2, 3.4.11.23
   Cys-Gly + H2O <=> L-Cysteine + Glycine  (cytosol)
   Genes: bbn:BbuN40_0608

Taurine and hypotaurine metabolism
1. Acetate Kinase (Ec:2.7.2.1) (rxn34299_c), EC 2.7.2.15
   ATP + Acetate <=> ADP + Acetylphosphate  (cytosol)
   Genes: bbj:BbuJD1_0622
2. Acetyl-Coa:Phosphate Acetyltransferase (rxn34298_c), EC 2.3.1.8
   Phosphate + Acetyl-CoA <=> CoA + Acetylphosphate  (cytosol)
   Genes: bbu:BB_0589

cyanate degradation
1. Carbonic acid hydro-lyase (rxn37640_c), EC 4.2.1.1
   H+ + H2CO3 <=> H2O + CO2  (cytosol)
   Genes: llo:LLO_0804

Histidine metabolism
1. 1-(5-Phosphoribosyl)-5-[(5-Phosphoribosylamino)Methylideneamino]Imidazole-4-Carboxamide Ketol-Isomerase (rxn20608_c), EC 5.3.1.16
   phosphoribosylformiminoaicar-phosphate <=> phosphoribulosylformimino-AICAR-phosphate  (cytosol)
   Genes: str:Sterm_2179

glycerol degradation V
1. Phosphoenolpyruvate:glycerone phosphotransferase (rxn00745_c), EC 2.7.1.121
   Glycerone + Phosphoenolpyruvate => Pyruvate + Glycerone-phosphate  (cytosol)
   Genes: mant:BHD05_11420

Lipoic acid metabolism
1. octanoyl-[acp]:protein N6-octanoyltransferase (rxn07580_c), EC 2.3.1.181
   Apoprotein + Octanoyl-ACP <=> Protein N6-(octanoyl)lysine + H+ + ACP  (cytosol)
   Genes: pcre:NCTC12858_00622

Bisphenol degradation
1. aryl-ester hydrolase (rxn04702_c), EC 3.1.1.-, 3.1.1.2
   4-Hydroxyphenylacetate + H2O <=> Quinol + Acetate  (cytosol)

nitrate reduction I (denitrification)
1. Trans-Rxn0-239.Cp (rxn09004_c)
   Nitrite [extracellular] + Nitrate [extracellular] <=> Nitrite [cytosol] + Nitrate [cytosol]

nitrogen fixation II (flavodoxin)
1. Reduced Flavodoxin:Dinitrogen Oxidoreductase (Atp-Hydrolysing) (rxn20288_c), EC 1.19.6.1
   6 Reduced-flavodoxins + H2O + ATP + 7 H+ + N2 <=> 6 Oxidized-flavodoxins + ADP + Phosphate + 2 NH3  (cytosol)

Valine, leucine and isoleucine biosynthesis
1. Pyruvate:2-Oxobutanoate Acetaldehydetransferase (Decarboxylating) (rxn08043_c), EC 2.2.1.6
   Pyruvate + H+ + 2-Oxobutyrate <=> 2-Aceto-2-hydroxybutanoate + CO2  (cytosol)

capsaicin biosynthesis
1. rxn41088_c
   Isobutyryl-CoA + 2 Malonyl-acyl-carrierprotein- + 9 NADPH + 8 H+ <=> (E)-8-methyl-6-nonenoate + 5 H2O + 9 NADP + CoA + 2 ACP  (cytosol)
2. RXN-8926 (rxn25238_c)
   3 H2O + H+ + Isobutyryl-CoA + 2 Malonyl-acyl-carrierprotein- <=> 4 O2 + CoA + 2 ACP + (E)-8-methyl-6-nonenoate  (cytosol)

L-lysine degradation IX
1. L-Lysine:Pyruvate Aminotransferase (rxn39267_c)
   L-Lysine + Pyruvate <=> Allysine + L-Alanine  (cytosol)

formaldehyde assimilation I (serine pathway)
1. RXN-2802 (rxn23808_c)
   2 H2O + Acetyl-CoA => CoA + Glyoxalate + 5 H+  (cytosol)

superpathway of phospholipid biosynthesis I (bacteria)
1. Acyl-Coa:Sn-Glycerol-3-Phosphate 1-O-Acyltransferase (rxn10204_c), EC 2.3.1.15
   Glycerol-3-phosphate + strcoa <=> CoA + 1-octadecanoyl-sn-glycerol 3-phosphate  (cytosol)

L-proline biosynthesis II (from arginine)
1. L-Citrulline N5-carbamoyldihydrolase (rxn00465_c), EC 3.5.1.20
   H2O + 2 H+ + Citrulline <=> CO2 + NH3 + Ornithine  (cytosol)

hydrogen production I
1. bifurcating [FeFe] hydrogenase (rxn22535_c), EC 1.12.1.4
   2 Oxidized-ferredoxins + NAD + 2 H2 <=> 2 Reduced-ferredoxins + NADH + 3 H+  (cytosol)

archaetidylserine and archaetidylethanolamine biosynthesis
1. rxn45744_c
   (2S)-2,3-bis{[(3R,7R,11R)-3,7,11,15-tetramethylhexadecyl]oxy}propyl phosphate + 16 Oxidized-ferredoxins <=> 2,3-Bis-O-(geranylgeranyl)glycerol 1-phosphate + 16 H+ + 16 Reduced-ferredoxins  (cytosol)
2. rxn46348_c, EC 1.3.1.101
   8 NAD(P)+ + (2S)-2,3-bis{[(3R,7R,11R)-3,7,11,15-tetramethylhexadecyl]oxy}propyl phosphate <=> 8 H+ + 2,3-Bis-O-(geranylgeranyl)glycerol 1-phosphate + 8 NADH-P-OR-NOP  (cytosol)

L-valine degradation I
1. 3-Methyl-2-Oxobutanoate:Nad+ Oxidoreductase (Coa-Mehtylpropanoylating) (rxn00899_c), EC 1.2.1.25
   NAD + CoA + 3-Methyl-2-oxobutanoate <=> NADH + CO2 + Isobutyryl-CoA  (cytosol)

L-lysine degradation XI (mammalian)
1. L-Alpha-Aminoadipate Delta-Semialdehyde:Nad+ Oxidoreductase (rxn17202_c), EC 1.2.1.31
   NAD(P)+ + H2O + Allysine <=> L-2-Aminoadipate + NADH-P-OR-NOP + 2 H+  (cytosol)

Valine, leucine and isoleucine degradation
1. L-Isoleucine:2-oxoglutarate aminotransferase (rxn01575_c), EC 2.6.1.42
   2-Oxoglutarate + L-Isoleucine <=> L-Glutamate + 3MOP  (cytosol)

nitrite-dependent anaerobic methane oxidation
1. R09996 (rxn16842_c)
   2 NO <=> O2 + N2  (cytosol)

4-aminophenol degradation
1. benzene-1,4-diol synthase (rxn42899_c), EC 3.5.4.-
   p-Aminophenol + H2O + H+ <=> NH3 + Quinol  (cytosol)

coenzyme B/coenzyme M regeneration IV (H2-dependent)
1. rxn42401_c, EC 1.8.98.5
   CoM + HTP + 2 H+ + 2 Reduced-ferredoxins <=> CoM-S-S-CoB + 2 H2 + 2 Oxidized-ferredoxins  (cytosol)

iron reduction and absorption
1. RXN-9458.ce (rxn25583_c)
   2 Fe2+ [extracellular] <=> 2 Fe2+ [cytosol]

coenzyme B/coenzyme M regeneration V (formate-dependent)
1. rxn47799_c, EC 1.8.98.6
   2 CO2 + CoM + HTP + 2 Reduced-ferredoxins <=> 2 Formate + CoM-S-S-CoB + 2 Oxidized-ferredoxins  (cytosol)

1,3-propanediol biosynthesis (engineered)
1. D-glucose transport in via proton symport (rxn05573_c)
   D-Glucose [extracellular] + H+ [extracellular] <=> D-Glucose [cytosol] + H+ [cytosol]